A KEGG organism pathway
Organism: Actinobacillus pleuropneumoniae AP76 (serotype 7) (Prokaryotes > Bacteria > other Gammaproteobacteria > Actinobacillus)
Projected from a reference pathway through KEGG orthologs, so not all of it need apply to this organism.

[Reactions]
* L-Glutamate <=> Ammonia + 2-Oxoglutarate. L-Glutamate + NADP+ + H2O <=> 2-Oxoglutarate + Ammonia + NADPH + H+ (R00248, EC 1.4.1.4). Catalysed by glutamate dehydrogenase (NADP+): gdhA (APP7_0451).
* L-Glutamate => L-Glutamine. ATP + L-Glutamate + Ammonia <=> ADP + Orthophosphate + L-Glutamine (R00253, EC 6.3.1.2). Catalysed by glutamine synthetase: glnA (APP7_2029).
* L-Glutamine => D-Glucosamine 6-phosphate. L-Glutamine + D-Fructose 6-phosphate <=> L-Glutamate + D-Glucosamine 6-phosphate (R00768, EC 2.6.1.16). Catalysed by glutamine---fructose-6-phosphate transaminase (isomerizing): glmS (APP7_1693).
* L-Glutamine => 5-Phosphoribosylamine. 5-Phosphoribosylamine + Diphosphate + L-Glutamate <=> L-Glutamine + 5-Phospho-alpha-D-ribose 1-diphosphate + H2O (R01072, EC 2.4.2.14). Catalysed by amidophosphoribosyltransferase: purF (APP7_0449).
* (S)-1-Pyrroline-5-carboxylate <=> L-Glutamate. (S)-1-Pyrroline-5-carboxylate + NAD+ + 2 H2O <=> L-Glutamate + NADH + H+ (R00707, EC 1.2.1.88). Catalysed by RHH-type transcriptional regulator, proline utilization regulon repressor / proline dehydrogenase / delta 1-pyrroline-5-carboxylate dehydrogenase: putA (APP7_0106).
* (S)-1-Pyrroline-5-carboxylate <=> L-Glutamate. (S)-1-Pyrroline-5-carboxylate + NADP+ + 2 H2O <=> L-Glutamate + NADPH + H+ (R00708, EC 1.2.1.88). Catalysed by RHH-type transcriptional regulator, proline utilization regulon repressor / proline dehydrogenase / delta 1-pyrroline-5-carboxylate dehydrogenase: putA.
* L-Alanine <=> Pyruvate. L-Alanine + 2-Oxoglutarate <=> Pyruvate + L-Glutamate (R00258, EC 2.6.1.2). Catalysed by alanine-synthesizing transaminase: APP7_1099.
* L-Aspartate <=> Oxaloacetate. L-Aspartate + 2-Oxoglutarate <=> Oxaloacetate + L-Glutamate (R00355, EC 2.6.1.1). Catalysed by aspartate aminotransferase: aspC (APP7_0702).
* L-Aspartate => L-Asparagine. ATP + L-Aspartate + Ammonia <=> AMP + Diphosphate + L-Asparagine (R00483, EC 6.3.1.1). Catalysed by aspartate--ammonia ligase: asnA (APP7_1924).
* L-Asparagine => L-Aspartate. L-Asparagine + H2O <=> L-Aspartate + Ammonia (R00485, EC 3.5.1.1). Catalysed by L-asparaginase: ansB (APP7_0137), ansB (APP7_0700).
* L-Aspartate => Fumarate. L-Aspartate <=> Fumarate + Ammonia (R00490, EC 4.3.1.1). Catalysed by aspartate ammonia-lyase: aspA (APP7_1149).
* L-Aspartate => N6-(1,2-Dicarboxyethyl)-AMP. GTP + IMP + L-Aspartate <=> GDP + Orthophosphate + N6-(1,2-Dicarboxyethyl)-AMP (R01135, EC 6.3.4.4). Catalysed by adenylosuccinate synthase: purA (APP7_1133).
* N6-(1,2-Dicarboxyethyl)-AMP => Fumarate. N6-(1,2-Dicarboxyethyl)-AMP <=> Fumarate + AMP (R01083, EC 4.3.2.2). Catalysed by adenylosuccinate lyase: purB (APP7_0881).
* L-Aspartate => N-(L-Arginino)succinate. ATP + L-Citrulline + L-Aspartate <=> AMP + Diphosphate + N-(L-Arginino)succinate (R01954, EC 6.3.4.5). Catalysed by argininosuccinate synthase: argG (APP7_0446).
* N-(L-Arginino)succinate => Fumarate. N-(L-Arginino)succinate <=> Fumarate + L-Arginine (R01086, EC 4.3.2.1). Catalysed by argininosuccinate lyase: argH (APP7_1238).

The pathway described above: Alanine, aspartate and glutamate metabolism - Actinobacillus pleuropneumoniae AP76 (serotype 7)
KEGG pathway apa00250
Class: Metabolism > Amino acid metabolism
